Pathway: Novobiocin biosynthesis - Francisella tularensis subsp. holarctica LVS
KEGG pathway ftl00401
Organism: Francisella tularensis subsp. holarctica LVS (Prokaryotes > Bacteria > other Gammaproteobacteria > Francisella)
Genes are placed on KEGG's reference pathway by orthology. The organism may not use every step.
Class: Metabolism > Biosynthesis of other secondary metabolites

Reactions:
* L-Tyrosine <=> 3-(4-Hydroxyphenyl)pyruvate. L-Tyrosine + 2-Oxoglutarate <=> 3-(4-Hydroxyphenyl)pyruvate + L-Glutamate (R00734, EC 2.6.1.1). Catalysed by aspartate aminotransferase: FTL_0789, FTL_0387.
* Prephenate => 3-(4-Hydroxyphenyl)pyruvate. Prephenate + NAD+ <=> 3-(4-Hydroxyphenyl)pyruvate + CO2 + NADH + H+ (R01728, EC 1.3.1.12). Catalysed by prephenate dehydrogenase: FTL_0048.
